Valine, leucine and isoleucine degradation in an organism or community that the file does not name
Subsystem of model_spneumoniaeR6 (BioSystemsUM/BioISO), a genome-scale metabolic model of an organism or community that the file does not name. It holds 5 reactions and 2 genes.

- 2 Acetyl-CoA → CoA + Acetoacetyl-CoA in the cytoplasmic. 2Acetyl-CoA=>CoA+Acetoacetyl-CoA (EC 2.3.1.9), no gene assigned. KEGG R00238.
- (S)-3-Methyl-2-oxopentanoic acid + L-Glutamate → 2-Oxoglutarate + L-Isoleucine in the cytoplasmic. (S)-3-Methyl-2-oxopentanoicacid+L-Glutamate=>L-Isoleucine+2-Oxoglutarate (EC 2.6.1.42), encoded by ilvE. KEGG R02199.
- 4-Methyl-2-oxopentanoate + L-Glutamate → 2-Oxoglutarate + L-Leucine in the cytoplasmic. 4-Methyl-2-oxopentanoate+L-Glutamate=>L-Leucine+2-Oxoglutarate (EC 2.6.1.42, 2.6.1.6), encoded by ilvE. KEGG R01090.
- 3-Methyl-2-oxobutanoic acid + L-Glutamate → L-Valine + 2-Oxoglutarate in the cytoplasmic. 3-Methyl-2-oxobutanoicacid+L-Glutamate=>L-Valine+2-Oxoglutarate (EC 2.6.1.42, 2.6.1.6), encoded by ilvE. KEGG R01214.
- Enzyme N6-(dihydrolipoyl)lysine + NAD+ ⇌ NADH + H+ + Enzyme N6-(lipoyl)lysine in the cytoplasmic. EnzymeN6-(dihydrolipoyl)lysine+NAD+<=>EnzymeN6-(lipoyl)lysine+NADH+H+ (EC 1.8.1.4), encoded by acoL. KEGG R07618.

Genes: ilvE, acoL